978_or_mb1_mdr_rdr_dp_mb2_lib_bz_fix (JorgeAEP/JorgeEspejel_MasterThesis): genome-scale metabolic model of an organism or community that the file does not name
File 978_or_mb1_mdr_rdr_dp_mb2_lib_bz_fix.xml in the GitHub repository JorgeAEP/JorgeEspejel_MasterThesis.

The model has 2251 reactions, 1532 metabolites and 1188 genes. Metabolites by compartment: cytosol 1036, extracellular space 250, periplasm 246.
The model file names no subsystems; reactions are grouped by the subsystem or pathway that their identifiers have in BiGG, VMH, KEGG or MetaCyc, so a group may be only a fragment of its pathway.

Subsystems (reactions, genes):
- Exchange and demand reactions: 254, 0
- Transport, Inner Membrane: 178, 126
- Transport: 114, 148
- Alternate Carbon Metabolism: 112, 117
- Cofactor and Prosthetic Group Biosynthesis: 103, 120
- Nucleotide Salvage Pathway: 101, 85
- Transport, Outer Membrane Porin: 81, 1
- Fatty Acid Metabolism: 76, 18
- PHAs Metabolism: 76, 3
- Glycerophospholipid metabolism: 75, 22
- Cell Envelope Biosynthesis: 53, 35
- Membrane Lipid Metabolism: 53, 22
- Inorganic Ion Transport and Metabolism: 51, 52
- Transport, Outer Membrane: 46, 0
- Transport, extracellular: 41, 23
- Cholesterol degradation: 32, 30
- Arginine and proline metabolism: 32, 34
- Purine and Pyrimidine Biosynthesis: 25, 33
- Valine, leucine, and isoleucine metabolism: 24, 25
- Glycolysis / Gluconeogenesis: 22, 42
- Tyrosine, Tryptophan, and Phenylalanine Metabolism: 21, 24
- Oxidative Phosphorylation: 21, 48
- Transport, ABC system: 19, 9
- Reactions with no subsystem: 19, 14
- Lipids: 19, 11
- Threonine and Lysine Metabolism: 18, 25
- Murein Recycling: 16, 16
- Butanoate metabolism: 16, 14
- Nitrogen metabolism: 15, 11
- Methionine Metabolism: 15, 14
- Folate Metabolism: 15, 17
- Histidine metabolism: 15, 17
- Pyruvate metabolism: 14, 16
- Citric Acid Cycle: 13, 21
- Glycine and Serine Metabolism: 13, 22
- Carbohydrates and related molecules: 13, 7
- Alternate Carbon and Nitrogen source, Dipeptide Metabolism: 13, 2
- Pentose phosphate pathway: 13, 15
- Cysteine Metabolism: 12, 18
- Membrane Metabolism: 12, 4
- Valine, leucine and isoleucine degradation: 11, 20
- Redox Metabolism: 11, 16
- ATP-driven transport: 11, 11
- Murein Biosynthesis: 11, 7
- Xenobiotic tolerance: 10, 2
- Fatty Acid Degradation: 9, 9
- Fatty acid synthesis: 9, 3
- Amino Acid Metabolism: 8, 8
- Sulfur metabolism: 8, 8
- Alternate Carbon and Nitrogen source, Amines and Polyamines Metabolism: 8, 11
- Iron uptake and metabolism: 8, 6
- Cell wall: 8, 2
- Aromatic Compounds Degradation, B Ketoadipate pathway: 7, 10
- Alternate Carbon, Levulinate Metabolism: 7, 3
- Nucleotide Metabolism: 7, 7
- Phosphate and sulfur: 7, 1
- Cofactor and Prosthetic Group Metabolism: 7, 8
- Nucleotides and nucleic acids: 6, 5
- Other Amino Acid Metabolism: 6, 6
- Glycine, serine and threonine metabolism: 6, 8
- Metabolite Repair: 6, 1
- Lipid Metabolism: 5, 3
- Methylglyoxal Metabolism: 5, 11
- Lysine metabolism: 5, 2
- Glyoxylate and dicarboxylate metabolism: 5, 8
- NAD Metabolism: 5, 4
- Central Metabolism: 5, 11
- Glutamate metabolism: 5, 10
- Anaplerotic Reactions: 5, 7
- Tyrosine metabolism: 4, 3
- Glyoxylate Metabolism: 4, 4
- Propanoate metabolism: 4, 4
- Nucleotides: 4, 4
- Tryptophan metabolism: 4, 3
- Phenylalanine, tyrosine and tryptophan biosynthesis: 4, 3
- Pentose and glucuronate interconversions: 4, 3
- Aromatic Compound degradation: 4, 3
- Secondary transporters: 4, 2
- Amino acids and related molecules: 4, 5
- Fatty acid activation: 4, 3
- Transport, solvent extrusion: 4, 5
- Peptidoglycan Metabolism: 4, 1
- Riboflavin metabolism: 3, 4
- Vitamins and Cofactor Biosynthesis: 3, 3
- Transport of unknown mechanism: 3, 0
- TCA cycle: 3, 4
- Alanine and Aspartate Metabolism: 3, 5
- Glycerolipid metabolism: 3, 6
- Purine metabolism: 3, 1
- Starch and sucrose metabolism: 3, 3
- Membrane bioenergetics: 3, 4
- Alternate Carbon, Ascorbate and Aldarate Metabolism: 3, 2
- Terpenoid backbone biosynthesis: 3, 6
- Polyprenyl Metabolism: 3, 2
- Fructose and mannose metabolism: 3, 4
- Inositol phosphate metabolism: 3, 4
- Phenylalanine metabolism: 3, 7
- Alternate Carbon: 2, 1
- Pantothenate and CoA biosynthesis: 2, 1
- Purine synthesis: 2, 1
- aminophosphonate metabolism: 2, 1
- Heavy Metal Tolerance: 2, 2
- Carbohydrate Metabolism: 2, 1
- Sulfite metabolism: 2, 2
- Energy Metabolism: 2, 3
- Pyrimidine metabolism: 2, 1
- Phenylacetyl-CoA pathway: 2, 3
- Inositol Metabolism: 2, 3
- Energy Production and Conversion: 2, 2
- Teichoic acid biosynthesis: 2, 2
- Xylan Metabolism: 2, 2
- Glutathione metabolism: 2, 5
- Aromatic Compounds Degradation, Toluene Pathway: 2, 1
- Amino acid metabolism: Valine, Leucine and Isoleucine biosynthesis: 2, 1
- Oxidoreduction of electron transfer metabolites: 2, 2
- Channel-type facilitator: 2, 2
- Biomass and maintenance functions: 2, 2
- Gluconeogenesis: 2, 4
- Vitamin B6 metabolism: 2, 1
- Thiamine metabolism: 2, 1
- Benzoate degradation: 1, 1
- Urea cycle and metabolism of amino groups: 1, 0
- PHB byosynthesis: 1, 1
- Aminosugars metabolism: 1, 1
- Alternate Carbon, Butanediol Metabolism: 1, 3
- Pyruvate Met: 1, 1
- Vitamins & Cofactor Biosynthesis: 1, 1
- IMP Biosynthesis: 1, 3
- Lysine degradation: 1, 0
- Ubiquinone Biosynthesis: 1, 1
- Urea cycle/amino group metabolism: 1, 1
- arsenate detoxification II: 1, 1
- Cell Envelope Biosynthesis, Cellulose Metabolism: 1, 1
- ROS Detoxification: 1, 3
- Carbon metabolism: 1, 3
- Folate biosynthesis: 1, 1
- Alternate Carbon and Nitrogen source, D Amino acids Metabolism: 1, 0
- Methane metabolism: 1, 4
- Cholesterol metabolism: 1, 2
- PEP-dependent transporter: 1, 0
- Galactose metabolism: 1, 0
- One carbon pool by folate: 1, 2
- Vitamin B12 and protoheme metabolism: 1, 0
- Photorespiration/Glyoxylate Degredation: 1, 1
- Fatty acid elongation: 1, 2
- Cysteine and methionine metabolism: 1, 1
- 1 2 Propanediol Catabolism: 1, 1
- Nicotinate and nicotinamide metabolism: 1, 1
- beta-Alanine metabolism: 1, 2
- Other: 1, 0
- Stickland Reaction: 1, 0
- Ubiquinone and other terpenoid-quinone biosynthesis: 1, 0
- Aromatic Acid Breakdown: 1, 0
- Glyoxylate Biosynthesis: 1, 0
- Calvin cycle/Pentose phosphate pathway: 1, 1
- CoA Biosynthesis: 1, 1

Biomass reaction Biomass reaction: 0.000223 10-Formyltetrahydrofolate + 0.513689 L-Alanine + 0.000223 S-Adenosyl-L-methionine + 0.295792 L-Arginine + 0.241055 L-Asparagine + 0.241055 L-Aspartate + 54.1248 ATP + 0.005205 Calcium + 0.005205 Chloride + 0.000576 Coenzyme A + 0.0001 Co2+ + 0.133508 CTP + 0.000709 Copper + 0.09158 L-Cysteine + 0.026166 DATP + 0.027017 DCTP + 0.027017 DGTP + 0.026166 DTTP + 0.000223 Flavin adenine dinucleotide oxidized + 0.006715 Fe2+ + 0.007808 Iron (Fe3+) + 0.26316 L-Glutamine + 0.26316 L-Glutamate + 0.612638 Glycine + 0.001 Glycerol teichoic acid n45 unlinked unsubstituted + 0.001 Glycerol teichoic acid n45 unlinked D ala substituted + 0.001 Glycerol teichoic acid n45 unlinked glucose substituted + 0.215096 GTP + 48.6015 H2O + 0.094738 L-Histidine + 0.290529 L-Isoleucine + 0.195193 Potassium + 0.450531 L-Leucine + 5e-05 Lipoteichoic acid n24 linked glucose substituted + 5e-05 Lipoteichoic acid n24 linked N acetyl D glucosamine + 5e-05 Lipoteichoic acid n24 linked D alanine substituted + 5e-05 Lipoteichoic acid n24 linked unsubstituted + 0.343161 L-Lysine + 0.153686 L-Methionine + 0.008675 Magnesium + 0.000223 5,10-Methylenetetrahydrofolate + 0.000691 Manganese + 0.0001 Menaquinol 8 + 0.001831 Nicotinamide adenine dinucleotide + 0.000447 Nicotinamide adenine dinucleotide phosphate + 0.01 Peptidoglycan subunit of Bacillus subtilis C40H62N8O21 + 0.185265 L-Phenylalanine + 0.221055 L-Proline + 0.000223 Pyridoxal 5'-phosphate + 0.000223 Riboflavin + 0.215792 L-Serine + 0.004338 Sulfate + 0.000223 5,6,7,8-Tetrahydrofolate + 0.000223 Thiamine diphosphate + 0.253687 L-Threonine + 0.056843 L-Tryptophan + 0.137896 L-Tyrosine + 0.144104 UTP + 0.423162 L-Valine + 0.000341 Zinc => 53.95 ADP + 53.95 H+ + 53.9457 Phosphate + 0.773903 Diphosphate